One subsystem of Lactobacillus plantarum strain RI-191 (Tjmoutinho/Lactobacillus), a genome-scale metabolic model of Lactiplantibacillus plantarum: 4 reactions and 3 genes.
The model file names no subsystems; reactions are grouped by the subsystem or pathway that their identifiers have in BiGG, VMH, KEGG or MetaCyc, so a group may be only a fragment of its pathway.

1. rxn04779, EC 3.5.4.-
   H2O + H+ + Cyromazine ⇌ NH3 + N-Cyclopropylammeline  (cytosol)
   Genes: 1590_._621_._peg_._683

2. rxn04780, EC 3.5.4.-
   H2O + H+ + N-Cyclopropylammeline ⇌ NH3 + N-Cyclopropylammelide  (cytosol)
   Genes: 1590_._621_._peg_._683

3. rxn04781, EC 3.5.4.-
   H2O + H+ + N-Cyclopropylammelide ⇌ Cyanuric acid + Cyclopropylamine  (cytosol)
   Genes: 1590_._621_._peg_._683

4. biuret amidohydrolase, EC 3.5.1.84
   H2O + Biuret ⇌ NH3 + Allophanate  (cytosol)
   Genes: 1590_._621_._peg_._1151 or 1590_._621_._peg_._3062

Subsystem: Atrazine degradation